One subsystem of KBase model GCF_000014965.1, a genome-scale metabolic model of Syntrophobacter fumaroxidans MPOB: 14 reactions and 13 genes.
The model file names no subsystems; reactions are grouped by the subsystem or pathway that their identifiers have in BiGG, VMH, KEGG or MetaCyc, so a group may be only a fragment of its pathway.

- H2O + Nicotinamide ribonucleotide -> Phosphate + N-Ribosylnicotinamide in the cytosol. Nicotinamide ribonucleotide phosphohydrolase (EC 3.1.3.5), encoded by SFUM_RS03860.
- Phosphate + N-Ribosylnicotinamide <-> H+ + Nicotinamide + Ribose 1-phosphate in the cytosol. N-Ribosylnicotinamide:orthophosphate ribosyltransferase (EC 2.4.2.1), encoded by SFUM_RS07415 and SFUM_RS15360.
- H2O + Nicotinamide -> NH3 + Niacin in the cytosol. Nicotinamide amidohydrolase (EC 3.5.1.19, 3.5.1.4), encoded by SFUM_RS13500.
- Phosphate + Nicotinate D-ribonucleoside <-> H+ + Niacin + Ribose 1-phosphate in the cytosol. Nicotinate D-ribonucleoside:orthophosphate ribosyltransferase (EC 2.4.2.1), encoded by SFUM_RS07415 and SFUM_RS15360.
- PPi + Nicotinate ribonucleotide <-> PRPP + Niacin in the cytosol. Nicotinate D-ribonucleotide:diphosphate phosphoribosyltransferase (EC 2.4.2.11), encoded by SFUM_RS13495.
- H+ + PRPP + Quinolinate -> CO2 + PPi + Nicotinate ribonucleotide in the cytosol. Nicotinate-nucleotide:pyrophosphate phosphoribosyltransferase (carboxylating) (EC 2.4.2.19), encoded by SFUM_RS01005.
- H2O + Nicotinate ribonucleotide -> Phosphate + Nicotinate D-ribonucleoside in the cytosol. Nicotinate D-ribonucleotide phosphohydrolase (EC 3.1.3.5), encoded by SFUM_RS03860.
- ATP + Nicotinate ribonucleotide <-> PPi + Deamido-NAD in the cytosol. ATP:nicotinamide-nucleotide adenylyltransferase (EC 2.7.7.1, 2.7.7.18), encoded by SFUM_RS18850.
- H2O + ATP + L-Glutamine + Deamido-NAD -> NAD + PPi + AMP + L-Glutamate + 2 H+ in the cytosol. Deamido-NAD+:L-glutamine amido-ligase (AMP-forming) (EC 6.3.5.1), encoded by SFUM_RS02950.
- ATP + NH3 + Deamido-NAD -> NAD + PPi + AMP + 2 H+ in the cytosol. deamido-NAD+:ammonia ligase (AMP-forming) (EC 6.3.1.5, 6.3.5.1), encoded by SFUM_RS02950.
- ATP + Nicotinamide ribonucleotide <-> NAD + PPi in the cytosol. ATP:nicotinamide-nucleotide adenylyltransferase (EC 2.7.7.1, 2.7.7.18), encoded by SFUM_RS17085.
- ATP + NAD <-> NADP + ADP + H+ in the cytosol. ATP:NAD+ 2'-phosphotransferase (EC 2.7.1.23), encoded by SFUM_RS03730.
- O2 + L-Aspartate -> H2O2 + H+ + Iminoaspartate in the cytosol. L-aspartate:oxygen oxidoreductase (EC 1.4.3.16), encoded by SFUM_RS21105 and SFUM_RS03115.
- Glycerone-phosphate + Iminoaspartate -> 2 H2O + Phosphate + Quinolinate in the cytosol. glycerone phosphate:iminosuccinate alkyltransferase (cyclizing) (EC 2.5.1.72), encoded by SFUM_RS08270.

Subsystem: Nicotinate and nicotinamide metabolism